Mitochondrial membrane transport in an organism or community that the file does not name
Subsystem of iCY1106_github_orig (zoey-rw/soil_microbe_GEMs), a genome-scale metabolic model of an organism or community that the file does not name. It holds 97 reactions and 53 genes.

1. Amino acid permease (Dicarboxylic amino acid permease)
   l-aspartate [mitochondrion] <-> l-aspartate [cytoplasm]
   Genes: MA-156-2

2. Amino acid transporter arg-13
   l-ornithine [mitochondrion] <-> l-ornithine [cytoplasm]
   Genes: MA-213-323

3. Dicarboxylate:Pi antiporter
   oxaloacetate [cytoplasm] + orthophosphate [mitochondrion] -> orthophosphate [cytoplasm] + oxaloacetate [mitochondrion]
   Genes: (MA-268-124) or (MA-320-206)

4. L-glutamine transporter
   l-glutamine [cytoplasm] <-> l-glutamine [mitochondrion]

5. (r)-2-oxoisovalerate transporter
   (r)-2-oxoisovalerate [cytoplasm] <-> (r)-2-oxoisovalerate [mitochondrion]

6. L-isoleucine transporter
   l-isoleucine [cytoplasm] <-> l-isoleucine [mitochondrion]
   Genes: MA-120-15

7. Pyruvate transporter
   pyruvate [cytoplasm] <-> pyruvate [mitochondrion]

8. L-lysine transporter
   l-lysine [mitochondrion] <-> l-lysine [cytoplasm]
   Genes: (MA-213-498) or (MA-055-282)

9. L-proline transporter
   l-proline [cytoplasm] <-> l-proline [mitochondrion]
   Genes: (MA-203-21) or (MA-090-2)

10. L-threonine transporter
   l-threonine [cytoplasm] <-> l-threonine [mitochondrion]

11. L-tryptophan transporter
   l-tryptophan [cytoplasm] <-> l-tryptophan [mitochondrion]

12. L-valine transporter
   l-valine [cytoplasm] <-> l-valine [mitochondrion]

13. L-methionine transporter
   L-methionine [cytoplasm] <-> L-methionine [mitochondrion]

14. L-serine transporter
   l-serine [cytoplasm] <-> l-serine [mitochondrion]

15. L-cysteine transporter
   l-cysteine [cytoplasm] <-> l-cysteine [mitochondrion]
   Genes: (MA-323-53) or (MA-320-44)

16. L-alanine transporter
   L-alanine [cytoplasm] <-> L-alanine [mitochondrion]

17. L-leucine transporter
   l-leucine [cytoplasm] <-> l-leucine [mitochondrion]

18. L-tyrosine transporter
   l-tyrosine [cytoplasm] <-> l-tyrosine [mitochondrion]
   Genes: (MA-162-321) or (MA-189-423)

19. L-glycine transporter
   glycine [cytoplasm] <-> glycine [mitochondrion]

20. glycogen transporter
   Glycogen [cytoplasm] <-> Glycogen [extracellular]

21. L-citrulline transporter
   l-citrulline [cytoplasm] <-> l-citrulline [mitochondrion]

22. The NAD+ transporter
   nad+ [cytoplasm] <-> nad+ [mitochondrion]
   Genes: (MA-297-371) or (MA-323-45)

23. The NADP transporter
   nicotinamide adenine dinucleotide phosphate [cytoplasm] <-> nicotinamide adenine dinucleotide phosphate [mitochondrion]
   Genes: MA-297-371

24. GABA-specific permease
   4-aminobutanoate [cytoplasm] <-> 4-aminobutanoate [mitochondrion]

25. (S)-lactate transporter
   (s)-lactate [cytoplasm] <-> (s)-lactate [mitochondrion]

26. Mitochondrial GTP/GDP exchanger
   GDP C10H12N5O11P2 [mitochondrion] + GTP C10H12N5O14P3 [cytoplasm] -> GTP C10H12N5O14P3 [mitochondrion] + GDP C10H12N5O11P2 [cytoplasm]
   Genes: (MA-101-622) or (MA-139-95)

27. Ethanol transporter
   ethanol [cytoplasm] <-> ethanol [mitochondrion]

28. Mitochondrial carnitine/acylcarnitine carrier protein
   carnitine [cytoplasm] <-> carnitine [mitochondrion]
   Genes: MA-101-208

29. Hydrochloric acid transporter
   2-hydroxybutane-1,2,4-tricarboxylate [cytoplasm] <-> 2-hydroxybutane-1,2,4-tricarboxylate [mitochondrion]

30. K+/H+?antiporters
   H+ [cytoplasm] + potassium [mitochondrion] <-> H+ [mitochondrion] + potassium [cytoplasm]
   Genes: (MA-055-183) or (MA-270-11)

31. Succinate/fumarate mitochondrial antiporter
   fumarate [mitochondrion] + succinate [cytoplasm] <-> succinate [mitochondrion] + fumarate [cytoplasm]
   Genes: (MA-073-464) or (MA-210-112)

32. malate/succinate mitochondrial shuttle
   (s)-malate [mitochondrion] + succinate [cytoplasm] <-> succinate [mitochondrion] + (s)-malate [cytoplasm]
   Genes: (MA-153-359) or (MA-189-467)

33. Dicarboxylate carrier
   orthophosphate [mitochondrion] + (s)-malate [cytoplasm] <-> orthophosphate [cytoplasm] + (s)-malate [mitochondrion]
   Genes: MA-153-359

34. Citrate transport
   citrate [cytoplasm] + (s)-malate [cytoplasm] <-> citrate [mitochondrion] + (s)-malate [mitochondrion]
   Genes: MA-153-359

35. Citrate transport protein
   citrate [mitochondrion] + isocitrate [cytoplasm] <-> citrate [cytoplasm] + isocitrate [mitochondrion]
   Genes: (MA-182-165) or (MA-184-219)

36. acal transporter
   acetaldehyde [cytoplasm] <-> acetaldehyde [mitochondrion]

37. L-2-amino-3-oxobutanoate transporter
   2-amino-3-oxobutanoate [cytoplasm] <-> 2-amino-3-oxobutanoate [mitochondrion]

38. Dicarboxylate carrier
   orthophosphate [mitochondrion] + succinate [cytoplasm] -> orthophosphate [cytoplasm] + succinate [mitochondrion]
   Genes: MA-153-359

39. Urea active transporter
   Urea [cytoplasm] <-> Urea [mitochondrion]
   Genes: (MA-182-21) or (MA-101-1) or (MA-120-176)

40. zymst transporter
   zymosterol [mitochondrion] <-> zymosterol [cytoplasm]
   Genes: (MA-090-42) or (MA-173-8)

41. alpha-d-glutamyl phosphate transporter
   alpha-d-glutamyl phosphate [mitochondrion] <-> alpha-d-glutamyl phosphate [cytoplasm]

42. CO2 transporter
   carbon dioxide [cytoplasm] <-> carbon dioxide [mitochondrion]

43. n2-acetyl-l-ornithine transporter
   n2-acetyl-l-ornithine [mitochondrion] <-> n2-acetyl-l-ornithine [cytoplasm]

44. carbamoyl phosphate transporter
   carbamoyl phosphate [cytoplasm] <-> carbamoyl phosphate [mitochondrion]

45. HCO3 transporter
   hydrogencarbonate [mitochondrion] <-> hydrogencarbonate [cytoplasm]

46. sulfite transporter
   sulfite [cytoplasm] <-> sulfite [mitochondrion]
   Genes: (MA-268-124) or (MA-320-206)

47. acetate transporter
   acetate [cytoplasm] <-> acetate [mitochondrion]
   Genes: MA-153-52

48. ammonia transporter
   ammonia [cytoplasm] <-> ammonia [mitochondrion]

49. isopentenyl diphosphate transporter
   isopentenyl diphosphate [cytoplasm] <-> isopentenyl diphosphate [mitochondrion]

50. 1,2-dihydroxy-5-(methylthio)pent-1-en-3-one transporter
   dimethylallyl diphosphate [mitochondrion] <-> dimethylallyl diphosphate [cytoplasm]

51. N-formylkynurenine transporter
   N-formylkynurenine [extracellular] <-> N-formylkynurenine [cytoplasm]

52. c40coa transporter
   butanoyl-coa [cytoplasm] <-> butanoyl-coa [mitochondrion]
   Genes: (MA-072-8) or (MA-120-408) or (MA-323-33) or (MA-173-209)

53. c60coa transporter
   hexanoyl-coa [cytoplasm] <-> hexanoyl-coa [mitochondrion]
   Genes: (MA-072-8) or (MA-120-408) or (MA-323-33) or (MA-173-209)

54. c80coa transporter
   octanoyl-coa [cytoplasm] <-> octanoyl-coa [mitochondrion]
   Genes: (MA-072-8) or (MA-120-408) or (MA-323-33) or (MA-173-209)

55. c100coa transporter
   decanoyl-coa [cytoplasm] <-> decanoyl-coa [mitochondrion]
   Genes: (MA-072-8) or (MA-120-408) or (MA-323-33) or (MA-173-209)

56. ctp transporter
   CTP C9H12N3O14P3 [cytoplasm] <-> CTP C9H12N3O14P3 [mitochondrion]
   Genes: MA-055-300

57. sam transporter
   s-adenosyl-l-methionine [cytoplasm] <-> s-adenosyl-l-methionine [mitochondrion]
   Genes: MA-101-349

58. adenine transporter
   adenine [cytoplasm] <-> adenine [mitochondrion]
   Genes: MA-334-385

59. pi transporter
   H+ [cytoplasm] + orthophosphate [cytoplasm] -> H+ [mitochondrion] + orthophosphate [mitochondrion]
   Genes: (MA-182-24) or (MA-101-410) or (MA-139-199)

60. Multidrug resistance-associated protein 5
   adenosine 5'-monophosphate [cytoplasm] <-> adenosine 5'-monophosphate [mitochondrion]
   Genes: MA-055-75

61. Multidrug resistance-associated protein 5
   guanosine 5'-phosphate [cytoplasm] <-> guanosine 5'-phosphate [mitochondrion]
   Genes: MA-055-75

62. Multidrug resistance-associated protein 5
   guanosine 5'-phosphate [cytoplasm] <-> guanosine 5'-phosphate [extracellular]
   Genes: MA-055-75

63. Multidrug resistance-associated protein 5
   glutathione [cytoplasm] <-> glutathione [mitochondrion]
   Genes: MA-055-75

64. orotate transporter
   orotate [mitochondrion] <-> orotate [cytoplasm]

65. sphingosine 1-phosphate transporter
   sphingosine 1-phosphate [cytoplasm] <-> sphingosine 1-phosphate [mitochondrion]

66. sphinganine 1-phosphate transporter
   sphinganine 1-phosphate [cytoplasm] <-> sphinganine 1-phosphate [mitochondrion]

67. (r)-pantoate transporter
   (r)-pantoate [mitochondrion] <-> (r)-pantoate [cytoplasm]

68. s-adenosyl-4-methylthio-2-oxobutanoate transporter
   s-adenosyl-4-methylthio-2-oxobutanoate [mitochondrion] <-> s-adenosyl-4-methylthio-2-oxobutanoate [cytoplasm]

69. 3-Hexaprenyl-4-hydroxybenzoate transporter
   3-Hexaprenyl-4-hydroxybenzoate [cytoplasm] <-> 3-Hexaprenyl-4-hydroxybenzoate [mitochondrion]

70. s-adenosyl-l-homocysteine transporter
   s-adenosyl-l-homocysteine [mitochondrion] <-> s-adenosyl-l-homocysteine [cytoplasm]

71. 5-Deoxyadenosine transporter
   5'-Deoxyadenosine [mitochondrion] <-> 5'-Deoxyadenosine [cytoplasm]

72. sulfur transporter
   sulfur [cytoplasm] <-> sulfur [mitochondrion]

73. o-acetyl-l-serine transporter
   o-acetyl-l-serine [cytoplasm] <-> o-acetyl-l-serine [mitochondrion]

74. FAD/FMN antiport
   Flavin adenine dinucleotide oxidized [cytoplasm] + riboflavin-5-phosphate [mitochondrion] -> Flavin adenine dinucleotide oxidized [mitochondrion] + riboflavin-5-phosphate [cytoplasm]
   Genes: MA-073-619

75. riboflavin transporter
   vitamin b2;riboflavin [cytoplasm] <-> vitamin b2;riboflavin [mitochondrion]
   Genes: MA-067-317

76. protein-dihydrolipoyllysine
   protein-dihydrolipoyllysine [mitochondrion] <-> protein-dihydrolipoyllysine [cytoplasm]

77. L-Fucose 1-phosphate transporter
   L-Fucose 1-phosphate [mitochondrion] <-> L-Fucose 1-phosphate [cytoplasm]

78. GDP-L-fucose transporter
   GDP-L-fucose [mitochondrion] <-> GDP-L-fucose [cytoplasm]

79. hydroxymethylbilane transporter
   hydroxymethylbilane [mitochondrion] <-> hydroxymethylbilane [cytoplasm]

80. s-aminomethyldihydrolipoylprotein transporter
   s-aminomethyldihydrolipoylprotein [mitochondrion] <-> s-aminomethyldihydrolipoylprotein [cytoplasm]

81. 5-hydroxyisourate transporter
   5-hydroxyisourate [mitochondrion] <-> 5-hydroxyisourate [cytoplasm]

82. 5-hydroxy-2-oxo-4-ureido-2,5-dihydro-1H imidazole-5-carboxylate transporter
   5-hydroxy-2-oxo-4-ureido-2,5-dihydro-1H imidazole-5-carboxylate [mitochondrion] <-> 5-hydroxy-2-oxo-4-ureido-2,5-dihydro-1H imidazole-5-carboxylate [cytoplasm]

83. coa transporter
   coenzyme a [cytoplasm] <-> coenzyme a [mitochondrion]
   Genes: MA-067-332

84. metthf transporter
   5,10-methylenetetrahydrofolate [cytoplasm] <-> 5,10-methylenetetrahydrofolate [mitochondrion]

85. 2-oxobutanoate transporter
   2-oxobutanoate [cytoplasm] <-> 2-oxobutanoate [mitochondrion]

86. 5-aminolevulinate transporter
   5-aminolevulinate [mitochondrion] <-> 5-aminolevulinate [cytoplasm]

87. coproporphyrinogen iii transporter
   coproporphyrinogen iii [cytoplasm] <-> coproporphyrinogen iii [mitochondrion]

88. heme b transporter
   heme b [cytoplasm] <-> heme b [mitochondrion]
   Genes: MA-153-62

89. l-cystathionine transporter
   l-cystathionine [cytoplasm] <-> l-cystathionine [mitochondrion]

90. 3-isovaleryl-coa transporter
   3-isovaleryl-coa [mitochondrion] <-> 3-isovaleryl-coa [cytoplasm]

91. l-2-aminoadipate 6-semialdehyde transporter
   l-2-aminoadipate 6-semialdehyde [cytoplasm] <-> l-2-aminoadipate 6-semialdehyde [mitochondrion]

92. (s)-3-nethyl-2-oxopentanoate transporter
   (s)-3-nethyl-2-oxopentanoate [cytoplasm] <-> (s)-3-nethyl-2-oxopentanoate [mitochondrion]

93. glutamate uniporter
   l-glutamate [mitochondrion] <-> l-glutamate [cytoplasm]
   Genes: (MA-213-421) or (MA-334-7) or (MA-334-288)

94. glutamate and asparate transporter
   l-glutamate [cytoplasm] + l-aspartate [mitochondrion] -> l-glutamate [mitochondrion] + l-aspartate [cytoplasm]
   Genes: (MA-213-421) or (MA-334-7) or (MA-334-288)

95. 2-oxoglutarate transporter
   2-oxoglutarate [cytoplasm] <-> 2-oxoglutarate [mitochondrion]
   Genes: (MA-120-595) or (MA-323-110) or (MA-120-22)

96. Mitochondrial 2-oxodicarboxylate carrier
   2-oxoglutarate [mitochondrion] -> 2-oxoglutarate [cytoplasm]
   Genes: (MA-120-595) or (MA-323-110)

Boundary reactions, cytoplasm, both ways: porphobilinogen.

Genes: MA-156-2, MA-213-323, MA-268-124, MA-320-206, MA-120-15, MA-213-498, MA-055-282, MA-213-421, MA-334-7, MA-334-288, MA-203-21, MA-090-2, MA-323-53, MA-320-44, MA-162-321, MA-189-423, MA-297-371, MA-323-45, MA-101-622, MA-139-95, MA-120-595, MA-323-110, MA-120-22, MA-101-208, MA-055-183, MA-270-11, MA-073-464, MA-210-112, MA-153-359, MA-189-467, MA-182-21, MA-101-1, MA-120-176, MA-182-165, MA-184-219, MA-090-42, MA-173-8, MA-153-52, MA-072-8, MA-120-408, MA-323-33, MA-173-209, MA-055-300, MA-101-349, MA-334-385, MA-182-24, MA-101-410, MA-139-199, MA-055-75, MA-073-619, MA-067-317, MA-067-332, MA-153-62